AGORA2 Acinetobacter baumannii AB 2008 15 34 7: Beta-alanine metabolism
Organism: Acinetobacter baumannii AB 2008 15 34 7
5 reactions and 10 genes.

reaction | equation | compartment | EC | gene rule | PMID
ABUTD: Aminobutyraldehyde Dehydrogenase | 4-Aminobutanal + Water + Nicotinamide adenine dinucleotide → 4-Aminobutanoate + 2 proton + Nicotinamide adenine dinucleotide - reduced | cytosol | 1.2.1.-, 1.2.1.19, 1.2.1.3 | B751_RS0105200 or B751_RS0111880 or B751_RS0114190 or B751_RS0101505 or B751_RS0100175 or B751_RS0103455 or B751_RS0108960 or B751_RS0102600 | -
ABUTR: 4-Aminobutyraldehyde:nad[c]+ oxidoreductase | 4-Aminobutanal + Water + Nicotinamide adenine dinucleotide phosphate ⇌ 4-Aminobutanoate + 2 proton + Nicotinamide adenine dinucleotide phosphate - reduced | cytosol | 1.2.1.3 | B751_RS0103455 or B751_RS0100175 or B751_RS0101505 or B751_RS0102600 or B751_RS0108960 or B751_RS0114190 or B751_RS0111880 or B751_RS0105200 | -
ASP1DC: Aspartate 1-Decarboxylase | L-aspartate + proton → beta-alanine + Carbon dioxide | cytosol | 4.1.1.11, 4.1.1.15 | 1221255.3.3123.peg | -
APATr: B-alanine-pyruvate aminotransferase | beta-alanine + Pyruvate ⇌ L-alanine + 3-oxopropanoate | cytosol | 2.6.1.18 | B751_RS0100015 | -
BAMPPALDOX: Beta-Aminopropion Aldehyde:NAD+ Oxidoreductase | beta-Aminopropion aldehyde + Water + Nicotinamide adenine dinucleotide → beta-alanine + 2 proton + Nicotinamide adenine dinucleotide - reduced | cytosol | - | B751_RS0111880 or B751_RS0105200 or B751_RS0114190 or B751_RS0101505 or B751_RS0100175 or B751_RS0103455 or B751_RS0108960 or B751_RS0102600 | -

Genes: B751_RS0105200, B751_RS0111880, B751_RS0114190, B751_RS0101505, B751_RS0100175, B751_RS0103455, B751_RS0108960, B751_RS0102600, B751_RS0100015, 1221255.3.3123.peg